2702.438 (emmamglass/bacterialvaginosis_interactions): Phenylalanine metabolism
Organism: Gardnerella vaginalis
6 reactions and 10 genes.
The model file names no subsystems; reactions are grouped by the subsystem or pathway that their identifiers have in BiGG, VMH, KEGG or MetaCyc, so a group may be only a fragment of its pathway.
Identifiers like gvh:HMPREF9231_1230 are KEGG genes, often of other species, which seem to stand in for this genome's matching genes.

1. Phenylalanine Transaminase (rxn38254_c), EC 2.6.1.1, 2.6.1.5, 2.6.1.57
   Phenylpyruvate + L-Glutamate <=> L-Phenylalanine + 2-Oxoglutarate  (cytosol)
   Genes: gvh:HMPREF9231_1230 or gvh:HMPREF9231_0222

2. Acetaldehyde Dehydrogenase (Acetylating) (rxn32711_c), EC 1.2.1.10
   Acetaldehyde + NAD + CoA <=> NADH + Acetyl-CoA + H+  (cytosol)
   Genes: gvg:HMPREF0421_21285

3. N-Benzoylglycine amidohydrolase (rxn01037_c), EC 3.5.1.32
   Hippurate + H2O <=> Benzoate + Glycine  (cytosol)
   Genes: spe:Spro_3206

4. 2-phenylacetamide amidohydrolase (rxn32389_c), EC 3.5.1.4
   2-Phenylacetamide + H2O + H+ <=> NH3 + PACT  (cytosol)
   Genes: vei:Veis_0353 or lagg:B0E33_10030

5. Phenylacetate-Coa Ligase (rxn30045_c), EC 6.2.1.30
   PACT + ATP + CoA => Phenylacetyl-CoA + PPi + AMP + 2 H+  (cytosol)
   Genes: dov:DSCO28_35770 or dalk:DSCA_28400 or dwd:DSCW_47150

6. Phenylpyruvate keto-enol-isomerase (rxn01004_c), EC 5.3.2.1
   Phenylpyruvate <=> enol-Phenylpyruvate  (cytosol)
   Genes: nop:Nos7524_1812

Genes: gvh:HMPREF9231_1230, gvh:HMPREF9231_0222, dov:DSCO28_35770, dalk:DSCA_28400, dwd:DSCW_47150, gvg:HMPREF0421_21285, spe:Spro_3206, vei:Veis_0353, lagg:B0E33_10030, nop:Nos7524_1812